A KEGG organism pathway
Organism: Chlamydia psittaci 02DC15 (Prokaryotes > Bacteria > Chlamydiota > Chlamydia)
Projected from a reference pathway through KEGG orthologs, so not all of it need apply to this organism.
Only part of this genome's gene assignments is listed here.

Reaction sequence 1:
1) UMP <=> UDP. ATP + UMP <=> ADP + UDP (R00158, EC 2.7.4.22). Catalysed by uridylate kinase: pyrH (CPS0B_0055).
2) UDP <=> UTP. ATP + UDP <=> ADP + UTP (R00156, EC 2.7.4.6). Catalysed by nucleoside-diphosphate kinase: CPS0B_0137.
3) UTP => CTP. ATP + UTP + Ammonia <=> ADP + Orthophosphate + CTP (R00571, EC 6.3.4.2). Catalysed by CTP synthase: pyrG (CPS0B_0642). Alternatively: ATP + UTP + L-Glutamine + H2O <=> ADP + Orthophosphate + CTP + L-Glutamate (R00573, EC 6.3.4.2). Catalysed by CTP synthase: pyrG.
4) CTP <=> CDP. ATP + CDP <=> ADP + CTP (R00570, EC 2.7.4.6). Catalysed by nucleoside-diphosphate kinase: CPS0B_0137.

Reaction sequence 2:
1) ADP => dADP. dADP + Thioredoxin disulfide + H2O <=> Thioredoxin + ADP (R02017, EC 1.17.4.1). Catalysed by ribonucleoside-diphosphate reductase alpha chain: CPS0B_0834; ribonucleoside-diphosphate reductase beta chain: CPS0B_0833.
2) dADP => dATP. ATP + dADP <=> ADP + dATP (R01137, EC 2.7.4.6). Catalysed by nucleoside-diphosphate kinase: CPS0B_0137.
3) New starting compound: GDP => dGDP. dGDP + Thioredoxin disulfide + H2O <=> GDP + Thioredoxin (R02019, EC 1.17.4.1). Catalysed by ribonucleoside-diphosphate reductase alpha chain: CPS0B_0834; ribonucleoside-diphosphate reductase beta chain: CPS0B_0833.
4) dGDP => dGTP. ATP + dGDP <=> ADP + dGTP (R01857, EC 2.7.4.6). Catalysed by nucleoside-diphosphate kinase: CPS0B_0137.
5) New starting compound: CDP => dCDP. dCDP + Thioredoxin disulfide + H2O <=> Thioredoxin + CDP (R02024, EC 1.17.4.1). Catalysed by ribonucleoside-diphosphate reductase alpha chain: CPS0B_0834; ribonucleoside-diphosphate reductase beta chain: CPS0B_0833.
6) dCDP <=> dCTP. ATP + dCDP <=> ADP + dCTP (R02326, EC 2.7.4.6). Catalysed by nucleoside-diphosphate kinase: CPS0B_0137.
7) New starting compound: UDP => dUDP. dUDP + Thioredoxin disulfide + H2O <=> Thioredoxin + UDP (R02018, EC 1.17.4.1). Catalysed by ribonucleoside-diphosphate reductase alpha chain: CPS0B_0834; ribonucleoside-diphosphate reductase beta chain: CPS0B_0833.
8) dUDP <=> dUTP. ATP + dUDP <=> ADP + dUTP (R02331, EC 2.7.4.6). Catalysed by nucleoside-diphosphate kinase: CPS0B_0137.

Reaction sequence 3 (genes listed for only part of it):
1) UDP => dUDP. Reaction R02018 (CPS0B_0834, CPS0B_0833), as in step 7 of reaction sequence 2.
2) dUDP <=> dUTP. Reaction R02331 (CPS0B_0137), as in step 8 of reaction sequence 2.
3) dUTP => dUMP. dUTP + H2O <=> dUMP + Diphosphate (R02100, EC 3.6.1.23). Catalysed by dUTP diphosphatase: dut (CPS0B_0381).
4) dUMP => dTMP. Reaction R02101 or R06613.
5) dTMP => dTDP. ATP + dTMP <=> ADP + dTDP (R02094, EC 2.7.4.9). Catalysed by dTMP kinase: tmk (CPS0B_0552).
6) dTDP <=> dTTP. ATP + dTDP <=> ADP + dTTP (R02093, EC 2.7.4.6). Catalysed by nucleoside-diphosphate kinase: CPS0B_0137.

Further reactions:
Orotate + 5-Phospho-alpha-D-ribose 1-diphosphate <=> Orotidine 5'-phosphate. Orotidine 5'-phosphate + Diphosphate <=> Orotate + 5-Phospho-alpha-D-ribose 1-diphosphate (R01870, EC 2.4.2.10). Catalysed by orotate phosphoribosyltransferase: CPS0B_0151.
UMP => Uridine. UMP + H2O <=> Uridine + Orthophosphate (R00963, EC 3.1.3.5). Catalysed by 5'/3'-nucleotidase: surE (CPS0B_0566).
dUMP => dUDP. ATP + dUMP <=> ADP + dUDP (R02098, EC 2.7.4.9). Catalysed by dTMP kinase: tmk.
dUMP => Deoxyuridine. dUMP + H2O <=> Deoxyuridine + Orthophosphate (R02102, EC 3.1.3.5). Catalysed by 5'/3'-nucleotidase: surE.
dTMP => Thymidine. dTMP + H2O <=> Thymidine + Orthophosphate (R01569, EC 3.1.3.5). Catalysed by 5'/3'-nucleotidase: surE.
dTTP => dTMP. dTTP + H2O <=> dTMP + Diphosphate (R11323, EC 3.6.1.-). Catalysed by nucleoside triphosphate pyrophosphatase: maf (CPS0B_0351).
UTP => UMP. UTP + H2O <=> UMP + Diphosphate (R00662, EC 3.6.1.-). Catalysed by nucleoside triphosphate pyrophosphatase: maf.
CTP => CMP. CTP + H2O <=> CMP + Diphosphate (R00515, EC 3.6.1.-). Catalysed by nucleoside triphosphate pyrophosphatase: maf.
CMP => Cytidine. CMP + H2O <=> Cytidine + Orthophosphate (R00511, EC 3.1.3.5). Catalysed by 5'/3'-nucleotidase: surE.
CMP <=> CDP. ATP + CMP <=> ADP + CDP (R00512, EC 2.7.4.25). Catalysed by CMP/dCMP kinase: cmk (CPS0B_0198).
dCMP => Deoxycytidine. dCMP + H2O <=> Deoxycytidine + Orthophosphate (R01664, EC 3.1.3.5). Catalysed by 5'/3'-nucleotidase: surE.
dCMP <=> dCDP. ATP + dCMP <=> ADP + dCDP (R01665, EC 2.7.4.25). Catalysed by CMP/dCMP kinase: cmk.
2'-Deoxy-5-hydroxymethylcytidine-5'-diphosphate => 2'-Deoxy-5-hydroxymethylcytidine-5'-triphosphate. 2'-Deoxy-5-hydroxymethylcytidine-5'-diphosphate + ATP <=> 2'-Deoxy-5-hydroxymethylcytidine-5'-triphosphate + ADP (R00139, EC 2.7.4.6). Catalysed by nucleoside-diphosphate kinase: CPS0B_0137.
dCTP => dUTP. dCTP + H2O <=> dUTP + Ammonia (R02325, EC 3.5.4.13). Catalysed by dCTP deaminase: dcd (CPS0B_0442).
3'-UMP => Uridine. 3'-UMP + H2O <=> Uridine + Orthophosphate (R01877, EC 3.1.3.6). Catalysed by 5'/3'-nucleotidase: surE.
3'-CMP => Cytidine. 3'-CMP + H2O <=> Cytidine + Orthophosphate (R02370, EC 3.1.3.6). Catalysed by 5'/3'-nucleotidase: surE.

Name of this pathway: Pyrimidine metabolism - Chlamydia psittaci 02DC15
KEGG pathway chi00240
Class: Metabolism > Nucleotide metabolism

Modules complete in this genome:
Pyrimidine ribonucleotide biosynthesis, UMP => UDP/UTP,CDP/CTP (M00052)
Deoxyribonucleotide biosynthesis, ADP/GDP/CDP/UDP => dATP/dGTP/dCTP/dUTP (M00053)
